Phosphatidylcholine Biosynthesis PC(22:5(7Z,10Z,13Z,16Z,19Z)/24:1(15Z)) (SMP0014968, PW015839)

Organism: Homo sapiens
Category: Metabolite Pathway / Metabolic

Summary
Phosphatidylcholines (PC) are a class of phospholipids that incorporate a phosphocholine headgroup into a diacylglycerol backbone. They are the most abundant phospholipid in eukaryotic cell membranes and has both structural and signalling roles. In eukaryotes, there exist two phosphatidylcholine biosynthesis pathways: the Kennedy pathway and the methylation pathway. The Kennedy pathway begins with the direct phosphorylation of free choline into phosphocholine followed by conversion into CDP-choline and subsequently phosphatidylcholine. It is the major synthesis route in animals. The methylation pathway involves the 3 successive methylations of phosphatidylethanolamine to form phosphatidylcholine. The first reaction of the Kennedy pathway involves the cytosol-localized enzyme choline/ethanolamine kinase catalyzing the conversion of choline into phosphocholine. Second, choline-phosphate cytidylyltransferase, localized to the endoplasmic reticulum membrane, catalyzes the conversion of phosphocholine to CDP-choline. Last, choline/ethanolaminephosphotransferase catalyzes phosphatidylcholine biosynthesis from CDP-choline. It requires either magnesium or manganese ions as cofactors. A parallel Kennedy pathway forms phosphatidylethanolamine from ethanolamine - the only difference being a different enzyme, ethanolamine-phosphate cytidylyltransferase, catalyzing the second step. Phosphatidylethanolamine is also synthesized from phosphatidylserine in the mitochondrial membrane by phosphatidylserine decarboxylase. Phosphatidylethanolamine funnels into the methylation pathway in which phosphatidylethanolamine N-methyltransferase (PEMT) then catalyzes three sequential N-methylation steps to convert phosphatidylethanolamine to phosphatidylcholine. PEMT uses S-adenosyl-L-methionine as a methyl donor.

Proteins
Phosphatidylethanolamine N-methyltransferase (PEMT, Q9UBM1); Phosphatidylserine decarboxylase proenzyme (PISD, Q9UG56); Ethanolamine-phosphate cytidylyltransferase (PCYT2, Q99447); Choline/ethanolaminephosphotransferase 1 (CEPT1, Q9Y6K0); Choline kinase alpha (CHKA, P35790); Choline-phosphate cytidylyltransferase A (PCYT1A, P49585)

Metabolites
Adenosine diphosphate; Adenosine triphosphate; CDP-Choline; CDP-Ethanolamine; Carbon dioxide; Choline; Cytidine monophosphate; Cytidine triphosphate; DG(22:5(7Z,10Z,13Z,16Z,19Z)/24:1(15Z)/0:0); Ethanolamine; Hydrogen Ion; O-Phosphoethanolamine; PC(22:5(7Z,10Z,13Z,16Z,19Z)/24:1(15Z)); PE(22:5(7Z,10Z,13Z,16Z,19Z)/24:1(15Z)); PE-NMe(22:5(7Z,10Z,13Z,16Z,19Z)/24:1(15Z)); PE-NMe2(22:5(7Z,10Z,13Z,16Z,19Z)/24:1(15Z)); PS(22:5(7Z,10Z,13Z,16Z,19Z)/24:1(15Z)); Phosphorylcholine; Pyrophosphate; S-Adenosylhomocysteine; S-Adenosylmethionine

Reactions and transport
1. PS(22:5(7Z,10Z,13Z,16Z,19Z)/24:1(15Z)) => PE(22:5(7Z,10Z,13Z,16Z,19Z)/24:1(15Z)) + Carbon dioxide; enzyme: Phosphatidylserine decarboxylase proenzyme (PISD)
2. PE(22:5(7Z,10Z,13Z,16Z,19Z)/24:1(15Z)) + S-Adenosylmethionine => S-Adenosylhomocysteine + PE-NMe(22:5(7Z,10Z,13Z,16Z,19Z)/24:1(15Z)); enzyme: Phosphatidylethanolamine N-methyltransferase (PEMT)
3. PE-NMe(22:5(7Z,10Z,13Z,16Z,19Z)/24:1(15Z)) + S-Adenosylmethionine => S-Adenosylhomocysteine + PE-NMe2(22:5(7Z,10Z,13Z,16Z,19Z)/24:1(15Z)); enzyme: Phosphatidylethanolamine N-methyltransferase (PEMT); EC 2.1.1.71
4. PE-NMe2(22:5(7Z,10Z,13Z,16Z,19Z)/24:1(15Z)) + S-Adenosylmethionine => S-Adenosylhomocysteine + PC(22:5(7Z,10Z,13Z,16Z,19Z)/24:1(15Z)); enzyme: Phosphatidylethanolamine N-methyltransferase (PEMT); EC 2.1.1.71
5. Ethanolamine + Adenosine triphosphate => Adenosine diphosphate + Hydrogen Ion + O-Phosphoethanolamine; enzyme: Choline kinase alpha (CHKA); EC 2.7.1.82
6. Cytidine triphosphate + O-Phosphoethanolamine => CDP-Ethanolamine + Pyrophosphate; enzyme: Ethanolamine-phosphate cytidylyltransferase (PCYT2); EC 2.7.7.14
7. CDP-Ethanolamine + DG(22:5(7Z,10Z,13Z,16Z,19Z)/24:1(15Z)/0:0) => Cytidine monophosphate + PE(22:5(7Z,10Z,13Z,16Z,19Z)/24:1(15Z)); enzyme: Choline/ethanolaminephosphotransferase 1 (CEPT1)
8. Choline + Adenosine triphosphate => Adenosine diphosphate + Phosphorylcholine; enzyme: Choline kinase alpha (CHKA)
9. Cytidine triphosphate + Phosphorylcholine => CDP-Choline + Pyrophosphate; enzyme: Choline-phosphate cytidylyltransferase A (PCYT1A); EC 2.7.7.15
10. CDP-Choline + DG(22:5(7Z,10Z,13Z,16Z,19Z)/24:1(15Z)/0:0) => Cytidine monophosphate + PC(22:5(7Z,10Z,13Z,16Z,19Z)/24:1(15Z)) + Hydrogen Ion; enzyme: Choline/ethanolaminephosphotransferase 1 (CEPT1)

References
PMID 19915674, PMID 22791820, PMID 10893425, PMID 24387990, PMID 24387991, PMID 7918629, PMID 9083101, PMID 14702039